MGYG000308428.gff (ParkinsonLab/ChickenGIT_modeling): 4-nitrotoluene degradation I
Organism: an organism or community that the file does not name
5 reactions and 3 genes.

1. Benzaldehyde:NAD+ oxidoreductase, EC 1.2.1.28
   H2O + NAD + Benzaldehyde <-> 2 H+ + NADH + Benzoate  (cytosol)
   Genes: MGYG000308428_58_14042_15469

2. Gentisate aldehyde:NAD+ oxidoreductase, EC 1.2.1.29
   H2O + NAD + Gentisate aldehyde <-> 2 H+ + NADH + Gentisate  (cytosol)
   Genes: MGYG000308428_58_14015_15445

3. 4-Hydroxyphenylacetaldehyde:NAD+ oxidoreductase, EC 1.2.1.53
   H2O + NAD + 4-Hydroxyphenylacetaldehyde <-> 2 H+ + NADH + 4-Hydroxyphenylacetate  (cytosol)
   Genes: MGYG000308428_58_14015_15445

4. 3,4-Dihydroxyphenylacetaldehyde:NAD+ oxidoreductase, EC 1.2.1.3, 1.1.1.70
   H2O + NAD + Protocatechuatealdehyde <-> 2 H+ + NADH + Homoprotocatechuate  (cytosol)
   Genes: MGYG000308428_58_14030_15451

5. p-cumic aldehyde:NAD+ oxidoreductase, EC 1.2.1.29
   H2O + NAD + Cuminaldehyde <-> 2 H+ + NADH + p-Cumate  (cytosol)
   Genes: MGYG000308428_58_14015_15445